M_barkeri_iAF692 (ankueken/network_reduction_by_balanced_complexes), a genome-scale metabolic model of an organism or community that the file does not name: subsystems with one or two reactions
The model file names no subsystems; reactions are grouped by the subsystem or pathway that their identifiers have in BiGG, VMH, KEGG or MetaCyc, so a group may be only a fragment of its pathway.

- alac_S + H+ => actn_R + CO2 in the cytosol. Acetolactate decarboxylase (EC 4.1.1.5), no gene assigned.
Subsystem: Carbohydrate Metabolism

- ATP C10H12N5O13P3 + CoA + Propionate (n-C3:0) => AMP C10H12N5O7P + Propanoyl-CoA + Diphosphate in the cytosol. Acetyl-CoA synthase (propionate) (EC 6.2.1.17), no gene assigned.
Subsystem: Propanoate metabolism

- Acetyl phosphate + H2O => Acetate + H+ + Phosphate in the cytosol. Acylphosphatase (2) (EC 3.6.1.7), no gene assigned.
Subsystem: Pyruvate Met

- DAMP C10H12N5O6P + DATP C10H12N5O12P3 => 2 DADP C10H12N5O9P2 in the cytosol. Adenylate kinase (d form), no gene assigned.
- 2 DADP C10H12N5O9P2 => DAMP C10H12N5O6P + DATP C10H12N5O12P3 in the cytosol. Adenylate kinase (d form), no gene assigned.
Subsystem: Nucleotides

- S-Adenosyl-L-homocysteine + H2O => Adenosine + L-Homocysteine in the cytosol. AHC_f, no gene assigned.
- Adenosine + L-Homocysteine => S-Adenosyl-L-homocysteine + H2O in the cytosol. AHC_b, no gene assigned.
Subsystem: Methionine and cysteine metabolism

- ATP C10H12N5O13P3 + H2O => ADP C10H12N5O10P2 + H+ + Phosphate in the cytosol. ATP maintenance requirement (EC 3.6.1.15, 3.6.1.3, 3.6.1.5), no gene assigned.
- ATP C10H12N5O13P3 + H2O => ADP C10H12N5O10P2 + H+ + Phosphate in the cytosol. Nucleoside-triphosphatase (ATP) (EC 3.6.1.15, 3.6.1.3, 3.6.1.5), no gene assigned.
Subsystem: Biomass and maintenance functions

- Calcium [cytosol] + Sodium [extra organism] => Calcium [extra organism] + Sodium [cytosol]. CAt6, no gene assigned.
- Calcium [extra organism] + Sodium [cytosol] => Calcium [cytosol] + Sodium [extra organism]. CAt6, no gene assigned.
Subsystem: Secondary transporters

- 2 5 Diamino 6 hydroxy 4 5 phosphoribosylamino pyrimidine C9H14N5O8P + H+ + NADPH => 2 5 diamino 6 ribitylamino 4 3H pyrimidinone 5 phosphate C9H16N5O8P + NADP+ in the cytosol. 2 5 diamino 6 ribosylamino 4 3H  pyrimidinone 5  phosphate reductase  nadph, no gene assigned.
- 2 5 diamino 6 ribitylamino 4 3H pyrimidinone 5 phosphate C9H16N5O8P + H2O + H+ => 5-Amino-6-(5'-phosphoribitylamino)uracil + Ammonium in the cytosol. 2 5 diamino 6 ribitylamino 4 3H  pyrimidinone 5  phosphate deaminase, no gene assigned.
Subsystem: Riboflavin metabolism

- Formate + NAD+ => CO2 + NADH in the cytosol. Formate dehydrogenase (EC 1.2.1.2), no gene assigned.
Subsystem: Methane metabolism

- Farnesyl diphosphate + Isopentenyl diphosphate => Geranylgeranyl diphosphate C20H33O7P2 + Diphosphate in the cytosol. Farnesyltranstransferase (EC 2.5.1.29), no gene assigned.
Subsystem: Cholesterol metabolism

- L-Glutamate 1-semialdehyde => 5-Amino-4-oxopentanoate in the cytosol. G1SATi, no gene assigned.
Subsystem: Heme synthesis

- Alpha-D-Galactose 1-phosphate + H+ + UTP C9H11N2O15P3 => Diphosphate + UDPgalactose in the cytosol. Galactose 1 phosphate uridylyltransferase (EC 2.7.7.10, 2.7.7.64), no gene assigned.
- Diphosphate + UDPgalactose => Alpha-D-Galactose 1-phosphate + H+ + UTP C9H11N2O15P3 in the cytosol. Galactose 1 phosphate uridylyltransferase (EC 2.7.7.10, 2.7.7.64), no gene assigned.
Subsystem: Galactose metabolism

- ATP C10H12N5O13P3 + L-Glutamate + Ammonium => ADP C10H12N5O10P2 + L-Glutamine + H+ + Phosphate in the cytosol. Glutamine synthetase (EC 6.3.1.2), no gene assigned.
- L-Glutamate + H2O + NAD+ => 2-Oxoglutarate + H+ + NADH + Ammonium in the cytosol. Glutamate dehydrogenase  NAD (EC 1.4.1.2, 1.4.1.3, 1.4.1.4), no gene assigned.
Subsystem: Glutamate metabolism

- CO2 + H2O => H+ + Bicarbonate in the cytosol. HCO3 equilibration reaction (EC 4.2.1.1), no gene assigned.
- H+ + Bicarbonate => CO2 + H2O in the cytosol. HCO3 equilibration reaction (EC 4.2.1.1), no gene assigned.
Subsystem: Butanoate metabolism

- GDP C10H12N5O11P2 + H+ + D-Mannose 1-phosphate => GDP-D-mannose + Phosphate in the cytosol. MAN1PT2r_f, no gene assigned.
- GDP-D-mannose + Phosphate => GDP C10H12N5O11P2 + H+ + D-Mannose 1-phosphate in the cytosol. MAN1PT2r_b, no gene assigned.
Subsystem: Fructose and mannose metabolism

- D-Glucose 6-phosphate => 1D-myo-Inositol 1-phosphate in the cytosol. Myo Inositol 1 phosphate synthase (EC 5.5.1.4), no gene assigned.
Subsystem: Inositol phosphate metabolism

- ATP C10H12N5O13P3 + Deamino-NAD+ + L-Glutamine + H2O => AMP C10H12N5O7P + L-Glutamate + H+ + NAD+ + Diphosphate in the cytosol. Nicotinate-mononucleotide adenylyltransferase (EC 6.3.5.1), no gene assigned.
Subsystem: NAD Metabolism

- ATP C10H12N5O13P3 + IDP C10H11N4O11P2 => ADP C10H12N5O10P2 + ITP C10H11N4O14P3 in the cytosol. Nucleoside diphosphate kinase  ATPIDP (EC 2.7.4.6), no gene assigned.
- ADP C10H12N5O10P2 + ITP C10H11N4O14P3 => ATP C10H12N5O13P3 + IDP C10H11N4O11P2 in the cytosol. Nucleoside diphosphate kinase  ATPIDP (EC 2.7.4.6), no gene assigned.
Subsystem: Purine metabolism

- 5-Oxoproline + ATP C10H12N5O13P3 + 2 H2O => ADP C10H12N5O10P2 + L-Glutamate + H+ + Phosphate in the cytosol. 5-Oxoproline amidohydrolase (ATP-hydrolysing) (ir) (EC 3.5.2.9), no gene assigned.
- ADP C10H12N5O10P2 + L-Glutamate + H+ + Phosphate => 5-Oxoproline + ATP C10H12N5O13P3 + 2 H2O in the cytosol. 5-Oxoproline amidohydrolase (ATP-hydrolysing) (ir) (EC 3.5.2.9), no gene assigned.
Subsystem: Glutathione metabolism

- H+ + Oxalate => CO2 + Formate in the cytosol. Oxalate decarboxylase (EC 4.1.1.2), no gene assigned.
Subsystem: Photorespiration/Glyoxylate Degredation

- ATP C10H12N5O13P3 + Bicarbonate + Pyruvate => ADP C10H12N5O10P2 + H+ + Oxaloacetate + Phosphate in the cytosol. Pyruvate carboxylase (EC 6.4.1.1), no gene assigned.
Subsystem: TCA cycle

- 5-amino-1-(5-phospho-D-ribosyl)imidazole-4-carboxylate + L-Aspartate + ATP C10H12N5O13P3 => (S)-2-[5-Amino-1-(5-phospho-D-ribosyl)imidazole-4-carboxamido]succinate + ADP C10H12N5O10P2 + H+ + Phosphate in the cytosol. PRASCS_f, no gene assigned.
- (S)-2-[5-Amino-1-(5-phospho-D-ribosyl)imidazole-4-carboxamido]succinate + ADP C10H12N5O10P2 + H+ + Phosphate => 5-amino-1-(5-phospho-D-ribosyl)imidazole-4-carboxylate + L-Aspartate + ATP C10H12N5O13P3 in the cytosol. PRASCS_b, no gene assigned.
Subsystem: Purine synthesis

- H+ + L-Threonine O-3-phosphate => D-1-Aminopropan-2-ol O-phosphate + CO2 in the cytosol. THRPD, no gene assigned.
Subsystem: Vitamin B12 metabolism

- ATP C10H12N5O13P3 + Thiamin => ADP C10H12N5O10P2 + H+ + Thiamin monophosphate in the cytosol. TMKr_f, no gene assigned.
- ADP C10H12N5O10P2 + H+ + Thiamin monophosphate => ATP C10H12N5O13P3 + Thiamin in the cytosol. TMKr_b, no gene assigned.
Subsystem: Thiamine metabolism

- 2-Oxoglutarate + L-Tryptophan => L-Glutamate + Indolepyruvate C11H8NO3 in the cytosol. Tryptophan transaminase (EC 2.6.1.27), no gene assigned.
- L-Glutamate + Indolepyruvate C11H8NO3 => 2-Oxoglutarate + L-Tryptophan in the cytosol. Tryptophan transaminase (EC 2.6.1.27), no gene assigned.
Subsystem: Tryptophan metabolism

- H2O + UDP-N-acetyl-D-glucosamine => N-Acetyl-D-mannosamine + H+ + UDP C9H11N2O12P2 in the cytosol. UDP-N-acetyl-D-glucosamine 2-epimerase (Hydrolysis) (EC 3.2.1.183, 5.1.3.14, 5.1.3.7), no gene assigned.
- N-Acetyl-D-mannosamine + H+ + UDP C9H11N2O12P2 => H2O + UDP-N-acetyl-D-glucosamine in the cytosol. UDP-N-acetyl-D-glucosamine 2-epimerase (Hydrolysis) (EC 3.2.1.183, 5.1.3.14, 5.1.3.7), no gene assigned.
Subsystem: Aminosugar metabolism

- H2O + 2 NAD+ + UDPglucose => 3 H+ + 2 NADH + UDP-D-glucuronate in the cytosol. UDPGDr_f, no gene assigned.
- 3 H+ + 2 NADH + UDP-D-glucuronate => H2O + 2 NAD+ + UDPglucose in the cytosol. UDPGDr_b, no gene assigned.
Subsystem: Pentose and glucuronate interconversions

- ATP C10H12N5O13P3 + UMP C9H11N2O9P => ADP C10H12N5O10P2 + UDP C9H11N2O12P2 in the cytosol. URIDK1, no gene assigned.
Subsystem: Nucleotide interconversion